One subsystem of Results_151006_Aerobic_0.25_iMM904_NADcorrected_1127_FTHFLm_g_m_n_c (tlawrence3/Tasmanian-Devil), a genome-scale metabolic model of Saccharomyces cerevisiae S288C: 5 reactions.
The model file names no subsystems; reactions are grouped by the subsystem or pathway that their identifiers have in BiGG, VMH, KEGG or MetaCyc, so a group may be only a fragment of its pathway.

1. 3  4 hydroxyphenyl  lactate formation, EC 1.1.1.222, 1.1.1.237
   3 4 Hydroxyphenyl pyruvate -> 3 4 Hydroxyphenyl lactate  (mitochondrion)

2. 4 hydroxycinnamate formation, EC 4.2.1.-
   3 4 Hydroxyphenyl lactate -> trans 4 Hydroxycinnamate  (mitochondrion)

3. P coumaroyl CoA formation, EC 6.2.1.12
   trans 4 Hydroxycinnamate + Coenzyme_A -> p coumaroyl CoA  (mitochondrion)

4. 4 hydroxybenzoyl CoA formation
   Coenzyme_A + p coumaroyl CoA -> 4 hydroxybenoyl CoA + Acetyl_CoA  (mitochondrion)

5. 4 hydroxybenzoate formation, EC 3.1.2.23
   4 hydroxybenoyl CoA -> 4_Hydroxybenzoate + Coenzyme_A  (mitochondrion)

Subsystem: Ubiquinone Biosynthesis